Sulfoquinovose metabolism - Caballeronia sp. NK8
KEGG pathway cabk00566
Organism: Caballeronia sp. NK8 (Prokaryotes > Bacteria > Betaproteobacteria > Caballeronia)
The steps and any description are KEGG's general ones. This genome's genes are matched to them by orthology.

Reactions:
* Links (2S)-2,3-Dihydroxypropane-1-sulfonate and 2-Oxo-3-hydroxypropane-1-sulfonate. (2S)-2,3-Dihydroxypropane-1-sulfonate + NADP+ <=> 2-Oxo-3-hydroxypropane-1-sulfonate + NADPH + H+ (R13574, EC 1.1.1.-). Catalysed by (S)-2,3-Dihydroxypropane-1-sulfonate 2-dehydrogenase: NK8_49280.
* Links 2-Oxo-3-hydroxypropane-1-sulfonate and (R)-2,3-Dihydroxypropane-1-sulfonate. 2-Oxo-3-hydroxypropane-1-sulfonate + NADH + H+ <=> (R)-2,3-Dihydroxypropane-1-sulfonate + NAD+ (R13575, EC 1.1.1.-). Catalysed by (R)-2,3-Dihydroxypropane-1-sulfonate 2-dehydrogenase: NK8_49260.
* Links (R)-2,3-Dihydroxypropane-1-sulfonate and (2R)-3-Sulfolactate. (R)-2,3-Dihydroxypropane-1-sulfonate + 2 NAD+ + H2O <=> (2R)-3-Sulfolactate + 2 NADH + 2 H+ (R09545, EC 1.1.1.308). Catalysed by sulfopropanediol 3-dehydrogenase: hisD (NK8_49290).
* (2R)-3-Sulfolactate <=> 3-Sulfopyruvate. (2R)-3-Sulfolactate + NAD+ <=> 3-Sulfopyruvate + NADH + H+ (R07136, EC 1.1.1.37). Catalysed by malate dehydrogenase: NK8_30410.
* Links (2R)-3-Sulfolactate and 3-Sulfopyruvate. (2R)-3-Sulfolactate + NADP+ <=> 3-Sulfopyruvate + NADPH + H+ (R07137, EC 1.1.1.338). Catalysed by (2R)-3-sulfolactate dehydrogenase (NADP+): NK8_49320, NK8_54730.
* Links (2R)-3-Sulfolactate and Pyruvate. (2R)-3-Sulfolactate <=> Pyruvate + HSO3- (R07633, EC 4.4.1.24). Catalysed by (2R)-sulfolactate sulfo-lyase subunit alpha: NK8_49350; (2R)-sulfolactate sulfo-lyase subunit beta: NK8_49340.
